Valine, leucine and isoleucine degradation in Gardnerella vaginalis
Subsystem of 2702.436 (emmamglass/bacterialvaginosis_interactions), a genome-scale metabolic model of Gardnerella vaginalis. It holds 4 reactions and 3 genes.
The model file names no subsystems; reactions are grouped by the subsystem or pathway that their identifiers have in BiGG, VMH, KEGG or MetaCyc, so a group may be only a fragment of its pathway.
Gene identifiers with a prefix, such as gvg:HMPREF0421_21230, appear to be sequence matches in KEGG and can belong to other species.

1. Propionyl-Coa Carboxylase, EC 6.4.1.3
   ATP + Propionyl-CoA + H2CO3 => D-methylmalonyl-CoA + ADP + Phosphate + H+  (cytosol)
   Genes: gvg:HMPREF0421_21230 or gvh:HMPREF9231_0304

2. Valine Transaminase, EC 2.6.1.42, 2.6.1.6
   2-Oxoglutarate + L-Valine <=> L-Glutamate + 3-Methyl-2-oxobutanoate  (cytosol)
   Genes: gvh:HMPREF9231_0841

3. Isoleucine Transaminase, EC 2.6.1.42
   L-Isoleucine + 2-Oxoglutarate <=> 3MOP + L-Glutamate  (cytosol)
   Genes: gvh:HMPREF9231_0841

4. BRANCHED-CHAINAMINOTRANSFERLEU-RXN, EC 2.6.1.42, 2.6.1.6, 2.6.1.67
   L-Leucine + 2-Oxoglutarate <=> 4MOP + L-Glutamate  (cytosol)
   Genes: gvh:HMPREF9231_0841

Genes: gvg:HMPREF0421_21230, gvh:HMPREF9231_0304, gvh:HMPREF9231_0841